Thiamine metabolism in Lactiplantibacillus fabifermentans T30PCM01
Subsystem of Lactobacillus fabifermentans T30PCM01 (Tjmoutinho/Lactobacillus), a genome-scale metabolic model of Lactiplantibacillus fabifermentans T30PCM01. It holds 7 reactions and 6 genes.
The model file names no subsystems; reactions are grouped by the subsystem or pathway that their identifiers have in BiGG, VMH, KEGG or MetaCyc, so a group may be only a fragment of its pathway.

- ATP + Thiamin ⇌ AMP + TPP + H+ in the cytosol. ATP:thiamine diphosphotransferase (EC 2.7.6.2), encoded by 1400520_._3_._peg_._1382.
- ATP + H+ + Thiamine phosphate ⇌ ADP + TPP in the cytosol. ATP:thiamin-phosphate phosphotransferase (EC 2.7.4.16), encoded by 1400520_._3_._peg_._1463.
- H2O + Thiamin → H+ + Toxopyrimidine + 4-Methyl-5--2-hydroxyethyl-thiazole in the cytosol. Thiamin hydrolase (EC 3.5.99.2), encoded by 1400520_._3_._peg_._208.
- ATP + Toxopyrimidine ⇌ ADP + H+ + 4-Amino-5-phosphomethyl-2-methylpyrimidine in the cytosol. ATP:4-amino-5-hydroxymethyl-2-methylpyrimidine 5-phosphotransferase (EC 2.7.1.49), encoded by 1400520_._3_._peg_._98.
- ATP + H+ + 4-Amino-5-phosphomethyl-2-methylpyrimidine ⇌ ADP + 4-Amino-2-methyl-5-diphosphomethylpyrimidine in the cytosol. ATP:4-amino-2-methyl-5-phosphomethylpyrimidine phosphotransferase (EC 2.7.4.7), encoded by 1400520_._3_._peg_._98.
- 4-Methyl-5--2-phosphoethyl-thiazole + 4-Amino-2-methyl-5-diphosphomethylpyrimidine ⇌ PPi + Thiamine phosphate in the cytosol. 2-methyl-4-amino-5-hydroxymethylpyrimidine-diphosphate:4-methyl-5-(2-phosphoethyl)-thiazole 2-methyl-4-aminopyridine-5-methenyltransferase (EC 2.5.1.3), encoded by 1400520_._3_._peg_._99.
- ATP + 4-Methyl-5--2-hydroxyethyl-thiazole ⇌ ADP + H+ + 4-Methyl-5--2-phosphoethyl-thiazole in the cytosol. ATP:4-methyl-5-(2-hydroxyethyl)-thiazole 2-phosphotransferase (EC 2.7.1.50), encoded by 1400520_._3_._peg_._97.